EMBL GEMs Moraxella catarrhalis BBH18: Glutamate metabolism
Organism: Moraxella catarrhalis BBH18
5 reactions and 4 genes.
The model file names no subsystems; reactions are grouped by the subsystem or pathway that their identifiers have in BiGG, VMH, KEGG or MetaCyc, so a group may be only a fragment of its pathway.

1. Glutaminase, EC 6.3.5.5
   L-Glutamine + H2O -> L-Glutamate + Ammonium  (periplasm)
   Genes: WP_003673272.1

2. Glutamine synthetase, EC 6.3.1.2
   ATP + L-Glutamate + Ammonium -> ADP + L-Glutamine + H+ + Phosphate  (cytosol)
   Genes: glnA [WP_003657911_1]

3. Glutaminase, EC 6.3.5.5
   L-Glutamine + H2O -> L-Glutamate + Ammonium  (cytosol)
   Genes: WP_003665823.1

4. Glutamate dehydrogenase  NAD, EC 1.4.1.4
   L-Glutamate + H2O + NAD+ -> 2-Oxoglutarate + H+ + NADH + Ammonium  (cytosol)
   Genes: WP_013107746.1

5. Glutamate dehydrogenase (NADP), EC 1.4.1.4
   L-Glutamate + H2O + NADP+ <-> 2-Oxoglutarate + H+ + NADPH + Ammonium  (cytosol)
   Genes: WP_013107746.1